Phenylalanine metabolism - Burkholderia thailandensis H0587
KEGG pathway btz00360
Organism: Burkholderia thailandensis H0587 (Prokaryotes > Bacteria > Betaproteobacteria > Burkholderia)
Projected from a reference pathway through KEGG orthologs, so not all of it need apply to this organism.
Class: Metabolism > Amino acid metabolism

## Phenylacetate degradation, phenylaxetate => acetyl-CoA/succinyl-CoA (module M00878, partly present)
Step 1: Phenylacetic acid => Phenylacetyl-CoA. ATP + Phenylacetic acid + CoA <=> AMP + Diphosphate + Phenylacetyl-CoA (R02539, EC 6.2.1.30). Catalysed by phenylacetate-CoA ligase: paaF (BTL_4131), paaF (BTL_764).
Step 2: Phenylacetyl-CoA => 2-(1,2-Epoxy-1,2-dihydrophenyl)acetyl-CoA. Phenylacetyl-CoA + Oxygen + NADPH + H+ <=> 2-(1,2-Epoxy-1,2-dihydrophenyl)acetyl-CoA + H2O + NADP+ (R09838, EC 1.14.13.149). Catalysed by ring-1,2-phenylacetyl-CoA epoxidase subunit PaaA: BTL_551; ring-1,2-phenylacetyl-CoA epoxidase subunit PaaB: BTL_550; ring-1,2-phenylacetyl-CoA epoxidase subunit PaaC: BTL_549; ring-1,2-phenylacetyl-CoA epoxidase subunit PaaD: paaJ (BTL_548); ring-1,2-phenylacetyl-CoA epoxidase subunit PaaE: BTL_547.
Step 3: 2-(1,2-Epoxy-1,2-dihydrophenyl)acetyl-CoA <=> 2-Oxepin-2(3H)-ylideneacetyl-CoA (R09837, EC 5.3.3.18). Catalysed by 2-(1,2-epoxy-1,2-dihydrophenyl)acetyl-CoA isomerase: paaB (BTL_766).
Step 4: 2-Oxepin-2(3H)-ylideneacetyl-CoA => 3-Oxo-5,6-dehydrosuberyl-CoA semialdehyde. Reaction R09836. No gene is listed for this step.
Step 5: 3-Oxo-5,6-dehydrosuberyl-CoA semialdehyde => 3-Oxo-5,6-dehydrosuberyl-CoA. Reaction R09820. No gene is listed for this step.
Step 6: 3-Oxo-5,6-dehydrosuberyl-CoA => 5-Carboxy-2-pentenoyl-CoA. 3-Oxo-5,6-dehydrosuberyl-CoA + CoA <=> 5-Carboxy-2-pentenoyl-CoA + Acetyl-CoA (R09839, EC 2.3.1.223). Catalysed by 2-(1,2-epoxy-1,2-dihydrophenyl)acetyl-CoA isomerase: paaB.
Step 7: 5-Carboxy-2-pentenoyl-CoA => (3S)-3-Hydroxyadipyl-CoA. 5-Carboxy-2-pentenoyl-CoA + H2O <=> (3S)-3-Hydroxyadipyl-CoA (R06942, EC 4.2.1.17). Catalysed by enoyl-CoA hydratase: BTL_769.
Step 8: (3S)-3-Hydroxyadipyl-CoA => 3-Oxoadipyl-CoA. (3S)-3-Hydroxyadipyl-CoA + NAD+ <=> 3-Oxoadipyl-CoA + NADH + H+ (R06941, EC 1.1.1.157). Catalysed by 3-hydroxybutyryl-CoA dehydrogenase: BTL_5455.
Step 9: 3-Oxoadipyl-CoA => Succinyl-CoA. Reaction R00829. No gene is listed for this step.

## Further reactions
* trans-Cinnamate => cis-3-(3-Carboxyethenyl)-3,5-cyclohexadiene-1,2-diol. trans-Cinnamate + Oxygen + NADH + H+ <=> cis-3-(3-Carboxyethenyl)-3,5-cyclohexadiene-1,2-diol + NAD+ (R06783, EC 1.14.12.19). Catalysed by 3-phenylpropionate/trans-cinnamate dioxygenase ferredoxin reductase component: BTL_4258; 3-phenylpropionate/trans-cinnamate dioxygenase ferredoxin component: BTL_4270.
* trans-3-Hydroxycinnamate => trans-2,3-Dihydroxycinnamate. trans-3-Hydroxycinnamate + Oxygen + NADH + H+ <=> trans-2,3-Dihydroxycinnamate + H2O + NAD+ (R06787, EC 1.14.13.127). Catalysed by 3-(3-hydroxy-phenyl)propionate hydroxylase: BTL_1087.
* 4-Hydroxy-2-oxopentanoate => Acetaldehyde. Acetaldehyde + Pyruvate <=> 4-Hydroxy-2-oxopentanoate (R00750, EC 4.1.3.39). Catalysed by 4-hydroxy 2-oxovalerate aldolase: dmpG (BTL_5690).
* Acetaldehyde <=> Acetyl-CoA. Acetaldehyde + CoA + NAD+ <=> Acetyl-CoA + NADH + H+ (R00228, EC 1.2.1.10). Catalysed by acetaldehyde dehydrogenase: BTL_5689.
* 3-(3-Hydroxyphenyl)propanoic acid => 3-(2,3-Dihydroxyphenyl)propanoate. 3-(3-Hydroxyphenyl)propanoic acid + Oxygen + NADH + H+ <=> 3-(2,3-Dihydroxyphenyl)propanoate + H2O + NAD+ (R06786, EC 1.14.13.127). Catalysed by 3-(3-hydroxy-phenyl)propionate hydroxylase: BTL_1087.
* Phenylpropanoate => cis-3-(Carboxy-ethyl)-3,5-cyclo-hexadiene-1,2-diol. Phenylpropanoate + Oxygen + NADH + H+ <=> cis-3-(Carboxy-ethyl)-3,5-cyclo-hexadiene-1,2-diol + NAD+ (R06782, EC 1.14.12.19). Catalysed by 3-phenylpropionate/trans-cinnamate dioxygenase ferredoxin reductase component: BTL_4258; 3-phenylpropionate/trans-cinnamate dioxygenase ferredoxin component: BTL_4270.
* Phenylacetyl-CoA => Phenylacetic acid. Phenylacetyl-CoA + H2O <=> Phenylacetic acid + CoA (R09840, EC 3.1.2.-). Catalysed by acyl-CoA thioesterase: paaD (BTL_765).
* Phenylpyruvate <=> L-Phenylalanine. L-Phenylalanine + 2-Oxoglutarate <=> Phenylpyruvate + L-Glutamate (R00694, EC 2.6.1.57, 2.6.1.9). Catalysed by histidinol-phosphate aminotransferase: hisC (BTL_3254), hisC (BTL_655); aromatic-amino-acid transaminase: tyrB (BTL_4353), BTL_4786, tyrB (BTL_5033).
* D-Phenylalanine => Phenylpyruvate. D-Phenylalanine + H2O + Quinone <=> Phenylpyruvate + Ammonia + Hydroquinone (R01374, EC 1.4.5.1). Catalysed by D-amino-acid dehydrogenase: BTL_1349, BTL_5342.
* Phenylpyruvate => 2-Hydroxyphenylacetate. Phenylpyruvate + Oxygen <=> 2-Hydroxyphenylacetate + CO2 (R01372, EC 1.13.11.27). Catalysed by 4-hydroxyphenylpyruvate dioxygenase: BTL_3953, hppD (BTL_542).
* Phenylacetaldehyde <=> Phenylacetic acid. Phenylacetaldehyde + NAD+ + H2O <=> Phenylacetic acid + NADH + H+ (R02536, EC 1.2.1.39). Catalysed by phenylacetaldehyde dehydrogenase: BTL_318, BTL_4300, BTL_5448.
* D-Phenylalanine <=> Phenylpyruvate. D-Phenylalanine + 2-Oxoglutarate <=> Phenylpyruvate + D-Glutamate (R01582, EC 2.6.1.21). Catalysed by D-alanine transaminase: BTL_3344.
* 2-Phenylacetamide => Phenylacetic acid. 2-Phenylacetamide + H2O <=> Phenylacetic acid + Ammonia (R02540, EC 3.5.1.4). Catalysed by amidase: BTL_2606, BTL_4244, BTL_4253, BTL_504, BTL_5078, BTL_5438.
* L-Phenylalanine => 2-Phenylacetamide. L-Phenylalanine + Oxygen <=> 2-Phenylacetamide + CO2 (R00698, EC 1.11.1.21). Catalysed by catalase-peroxidase: katG (BTL_975).
* L-Phenylalanine => L-Tyrosine. Tetrahydrobiopterin + L-Phenylalanine + Oxygen <=> Dihydrobiopterin + L-Tyrosine + H2O (R01795, EC 1.14.16.1). Catalysed by phenylalanine-4-hydroxylase: phhA (BTL_377).
